One subsystem of Skeletal Muscle ['T1(81405)'] (ACabbia/tissueModels-distance), a genome-scale metabolic model of an organism or community that the file does not name: 59 reactions and 21 genes.
The model file names no subsystems; reactions are grouped by the subsystem or pathway that their identifiers have in BiGG, VMH, KEGG or MetaCyc, so a group may be only a fragment of its pathway.

1. beta-N-acetylglucosaminylglycopeptide beta-1,4-galactosyltransferase, Golgi
   Core 4 + 2 UDP-D-galactose(2-) -> 2 proton + keratan sulfate II (core 4-linked) biosynthesis, precursor 1 + 2 UDP(3-)  (Golgi apparatus)
   Genes: HGNC:924 or HGNC:925 or HGNC:926 or HGNC:928

2. beta-galactoside alpha-2,3-sialyltransferase
   CMP-N-acetyl-beta-neuraminate(2-) + keratan sulfate II (core 4-linked) biosynthesis, precursor 1 -> CMP(2-) + proton + keratan sulfate II (core 4-linked) boisynthesis, precursor 2  (Golgi apparatus)
   Genes: HGNC:10862 or HGNC:10863 or HGNC:10864

3. N-acetyllactosaminide beta-1,3-N-acetylglucosaminyltransferase, Golgi apparatus
   keratan sulfate II (core 4-linked) boisynthesis, precursor 2 + UDP-N-acetyl-alpha-D-glucosamine(2-) -> proton + keratan sulfate II (core 4-linked) biosynthesis, precursor 3 + UDP(3-)  (Golgi apparatus)
   Genes: HGNC:15683 or HGNC:15629 or HGNC:15685 or HGNC:21727 or HGNC:24139 or HGNC:18811 or HGNC:24139 or HGNC:15629 or HGNC:13528

4. beta-N-acetylglucosaminylglycopeptide beta-1,4-galactosyltransferase, Golgi
   keratan sulfate II (core 4-linked) biosynthesis, precursor 3 + UDP-D-galactose(2-) -> proton + keratan sulfate II (core 4-linked) biosynthesis, precursor 4 + UDP(3-)  (Golgi apparatus)
   Genes: HGNC:924 or HGNC:925 or HGNC:926 or HGNC:928

5. N-acetyllactosaminide beta-1,3-N-acetylglucosaminyltransferase, Golgi apparatus
   keratan sulfate II (core 4-linked) biosynthesis, precursor 4 + UDP-N-acetyl-alpha-D-glucosamine(2-) -> proton + keratan sulfate II (core 4-linked) biosynthesis, precursor 5 + UDP(3-)  (Golgi apparatus)
   Genes: HGNC:15629 or HGNC:15685 or HGNC:15629 or HGNC:24139 or HGNC:18811 or HGNC:24139 or HGNC:21727 or HGNC:15683 or HGNC:13528

6. galactose/N-acetylglucosamine 6-O-sulfotransferase, Golgi apparatus
   keratan sulfate II (core 4-linked) biosynthesis, precursor 5 + 3'-phosphonato-5'-adenylyl sulfate(4-) -> proton + keratan sulfate II (core 4-linked) biosynthesis, precursor 6 + adenosine 3',5'-bismonophosphate(4-)  (Golgi apparatus)
   Genes: HGNC:1970 or HGNC:1972 or HGNC:1973 or HGNC:6938

7. beta-N-acetylglucosaminylglycopeptide beta-1,4-galactosyltransferase, Golgi
   keratan sulfate II (core 4-linked) biosynthesis, precursor 6 + UDP-D-galactose(2-) -> proton + keratan sulfate II (core 4-linked) biosynthesis, precursor 7 + UDP(3-)  (Golgi apparatus)
   Genes: HGNC:924 or HGNC:925 or HGNC:926 or HGNC:928

8. N-acetyllactosaminide beta-1,3-N-acetylglucosaminyltransferase, Golgi apparatus
   keratan sulfate II (core 4-linked) biosynthesis, precursor 7 + UDP-N-acetyl-alpha-D-glucosamine(2-) -> proton + keratan sulfate II (core 4-linked) biosynthesis, precursor 8 + UDP(3-)  (Golgi apparatus)
   Genes: HGNC:15629 or HGNC:15685 or HGNC:15629 or HGNC:24139 or HGNC:18811 or HGNC:24139 or HGNC:21727 or HGNC:15683 or HGNC:13528

9. galactose/N-acetylglucosamine 6-O-sulfotransferase, Golgi apparatus
   keratan sulfate II (core 4-linked) biosynthesis, precursor 8 + 3'-phosphonato-5'-adenylyl sulfate(4-) -> proton + keratan sulfate II (core 4-linked) biosynthesis, precursor 9 + adenosine 3',5'-bismonophosphate(4-)  (Golgi apparatus)
   Genes: HGNC:1970 or HGNC:1972 or HGNC:1973 or HGNC:6938

10. beta-N-acetylglucosaminylglycopeptide beta-1,4-galactosyltransferase, Golgi
   keratan sulfate II (core 4-linked) biosynthesis, precursor 9 + UDP-D-galactose(2-) -> proton + keratan sulfate II (core 4-linked) biosynthesis, precursor 10 + UDP(3-)  (Golgi apparatus)
   Genes: HGNC:924 or HGNC:925 or HGNC:926 or HGNC:928

11. galactose/N-acetylglucosamine 6-O-sulfotransferase, Golgi apparatus
   keratan sulfate II (core 4-linked) biosynthesis, precursor 10 + 3'-phosphonato-5'-adenylyl sulfate(4-) -> proton + keratan sulfate II (core 4-linked) + adenosine 3',5'-bismonophosphate(4-)  (Golgi apparatus)
   Genes: HGNC:1969 or HGNC:1971

12. beta-galactoside alpha-2,3-sialyltransferase (core 2)
   CMP-N-acetyl-beta-neuraminate(2-) + Core 2 -> CMP(2-) + proton + keratan sulfate II (core 2-linked) biosynthesis, precursor 1  (Golgi apparatus)
   Genes: HGNC:10862 or HGNC:10863 or HGNC:10864

13. beta-N-acetylglucosaminylglycopeptide beta-1,4-galactosyltransferase, Golgi
   keratan sulfate II (core 2-linked) biosynthesis, precursor 1 + UDP-D-galactose(2-) -> proton + keratan sulfate II (core 2-linked) biosynthesis, precursor 2 + UDP(3-)  (Golgi apparatus)
   Genes: HGNC:924 or HGNC:925 or HGNC:926 or HGNC:928

14. N-acetyllactosaminide beta-1,3-N-acetylglucosaminyltransferase, Golgi apparatus
   keratan sulfate II (core 2-linked) biosynthesis, precursor 2 + UDP-N-acetyl-alpha-D-glucosamine(2-) -> proton + keratan sulfate II (core 2-linked) biosynthesis, precursor 3 + UDP(3-)  (Golgi apparatus)
   Genes: HGNC:15685 or HGNC:15629 or HGNC:18811 or HGNC:24139 or HGNC:24139 or HGNC:21727 or HGNC:13528 or HGNC:15629 or HGNC:15683

15. beta-N-acetylglucosaminylglycopeptide beta-1,4-galactosyltransferase, Golgi
   keratan sulfate II (core 2-linked) biosynthesis, precursor 3 + UDP-D-galactose(2-) -> proton + keratan sulfate II (core 2-linked) biosynthesis, precursor 4 + UDP(3-)  (Golgi apparatus)
   Genes: HGNC:924 or HGNC:925 or HGNC:926 or HGNC:928

16. N-acetyllactosaminide beta-1,3-N-acetylglucosaminyltransferase, Golgi apparatus
   keratan sulfate II (core 2-linked) biosynthesis, precursor 4 + UDP-N-acetyl-alpha-D-glucosamine(2-) -> proton + keratan sulfate II (core 2-linked) biosynthesis, precursor 5 + UDP(3-)  (Golgi apparatus)
   Genes: HGNC:15683 or HGNC:24139 or HGNC:15685 or HGNC:21727 or HGNC:24139 or HGNC:18811 or HGNC:13528 or HGNC:15629 or HGNC:15629

17. galactose/N-acetylglucosamine 6-O-sulfotransferase, Golgi apparatus
   keratan sulfate II (core 2-linked) biosynthesis, precursor 5 + 3'-phosphonato-5'-adenylyl sulfate(4-) -> proton + keratan sulfate II (core 2-linked) biosynthesis, precursor 6 + adenosine 3',5'-bismonophosphate(4-)  (Golgi apparatus)
   Genes: HGNC:1970 or HGNC:1972 or HGNC:1973 or HGNC:6938

18. beta-N-acetylglucosaminylglycopeptide beta-1,4-galactosyltransferase, Golgi
   keratan sulfate II (core 2-linked) biosynthesis, precursor 6 + UDP-D-galactose(2-) -> proton + keratan sulfate II (core 2-linked) biosynthesis, precursor 7 + UDP(3-)  (Golgi apparatus)
   Genes: HGNC:924 or HGNC:925 or HGNC:926 or HGNC:928

19. N-acetyllactosaminide beta-1,3-N-acetylglucosaminyltransferase, Golgi apparatus
   keratan sulfate II (core 2-linked) biosynthesis, precursor 7 + UDP-N-acetyl-alpha-D-glucosamine(2-) -> proton + keratan sulfate II (core 2-linked) biosynthesis, precursor 8 + UDP(3-)  (Golgi apparatus)
   Genes: HGNC:13528 or HGNC:15685 or HGNC:24139 or HGNC:15629 or HGNC:15683 or HGNC:24139 or HGNC:15629 or HGNC:18811 or HGNC:21727

20. galactose/N-acetylglucosamine 6-O-sulfotransferase, Golgi apparatus
   keratan sulfate II (core 2-linked) biosynthesis, precursor 8 + 3'-phosphonato-5'-adenylyl sulfate(4-) -> proton + keratan sulfate II (core 2-linked) biosynthesis, precursor 9 + adenosine 3',5'-bismonophosphate(4-)  (Golgi apparatus)
   Genes: HGNC:1970 or HGNC:1972 or HGNC:1973 or HGNC:6938

21. beta-N-acetylglucosaminylglycopeptide beta-1,4-galactosyltransferase, Golgi
   keratan sulfate II (core 2-linked) biosynthesis, precursor 9 + UDP-D-galactose(2-) -> proton + keratan sulfate II (core 2-linked) biosynthesis, precursor 10 + UDP(3-)  (Golgi apparatus)
   Genes: HGNC:924 or HGNC:925 or HGNC:926 or HGNC:928

22. galactose/N-acetylglucosamine 6-O-sulfotransferase, Golgi apparatus
   keratan sulfate II (core 2-linked) biosynthesis, precursor 10 + 3'-phosphonato-5'-adenylyl sulfate(4-) -> proton + keratan sulfate II (core 2-linked) + adenosine 3',5'-bismonophosphate(4-)  (Golgi apparatus)
   Genes: HGNC:1969 or HGNC:1971

23. beta-galactoside alpha-2,3-sialyltransferase (complex N-glycan)
   CMP-N-acetyl-beta-neuraminate(2-) + {[galactosyl-(1,4)-N-Acetyl-glucosaminyl-(1,2)-mannosyl-(1,3)-],[N-acetyl-glucosaminyl-(1,2)-mannosyl-(1,6)-]mannosyl-(1,4)-N-acetyl-glucosaminyl-(1,4)-[fucosyl-(1,6)]-N-acetyl-glucosaminyl}asparagine -> CMP(2-) + proton + keratan sulfate I biosynthesis, precursor 1  (Golgi apparatus)
   Genes: HGNC:10866

24. N-acetyllactosaminide beta-1,3-N-acetylglucosaminyltransferase, Golgi apparatus
   keratan sulfate I biosynthesis, precursor 1 + UDP-N-acetyl-alpha-D-glucosamine(2-) -> proton + keratan sulfate I biosynthesis, precursor 2 + UDP(3-)  (Golgi apparatus)
   Genes: HGNC:15685 or HGNC:15629 or HGNC:18811 or HGNC:13528 or HGNC:24139 or HGNC:21727 or HGNC:24139 or HGNC:15629 or HGNC:15683

25. beta-N-acetylglucosaminylglycopeptide beta-1,4-galactosyltransferase, Golgi
   keratan sulfate I biosynthesis, precursor 2 + UDP-D-galactose(2-) -> proton + keratan sulfate I biosynthesis, precursor 3 + UDP(3-)  (Golgi apparatus)
   Genes: HGNC:924 or HGNC:925 or HGNC:926 or HGNC:928

26. N-acetyllactosaminide beta-1,3-N-acetylglucosaminyltransferase, Golgi apparatus
   keratan sulfate I biosynthesis, precursor 3 + UDP-N-acetyl-alpha-D-glucosamine(2-) -> proton + keratan sulfate I biosynthesis, precursor 4 + UDP(3-)  (Golgi apparatus)
   Genes: HGNC:15683 or HGNC:24139 or HGNC:15685 or HGNC:21727 or HGNC:24139 or HGNC:18811 or HGNC:13528 or HGNC:15629 or HGNC:15629

27. galactose/N-acetylglucosamine 6-O-sulfotransferase, Golgi apparatus
   keratan sulfate I biosynthesis, precursor 4 + 3'-phosphonato-5'-adenylyl sulfate(4-) -> proton + keratan sulfate I biosynthesis, precursor 5 + adenosine 3',5'-bismonophosphate(4-)  (Golgi apparatus)
   Genes: HGNC:1970 or HGNC:1972 or HGNC:1973 or HGNC:6938

28. beta-N-acetylglucosaminylglycopeptide beta-1,4-galactosyltransferase, Golgi
   keratan sulfate I biosynthesis, precursor 5 + UDP-D-galactose(2-) -> proton + keratan sulfate I biosynthesis, precursor 6 + UDP(3-)  (Golgi apparatus)
   Genes: HGNC:924 or HGNC:925 or HGNC:926 or HGNC:928

29. N-acetyllactosaminide beta-1,3-N-acetylglucosaminyltransferase, Golgi apparatus
   keratan sulfate I biosynthesis, precursor 6 + UDP-N-acetyl-alpha-D-glucosamine(2-) -> proton + keratan sulfate I biosynthesis, precursor 7 + UDP(3-)  (Golgi apparatus)
   Genes: HGNC:15683 or HGNC:24139 or HGNC:15685 or HGNC:21727 or HGNC:24139 or HGNC:18811 or HGNC:13528 or HGNC:15629 or HGNC:15629

30. galactose/N-acetylglucosamine 6-O-sulfotransferase, Golgi apparatus
   keratan sulfate I biosynthesis, precursor 7 + 3'-phosphonato-5'-adenylyl sulfate(4-) -> proton + keratan sulfate I biosynthesis, precursor 8 + adenosine 3',5'-bismonophosphate(4-)  (Golgi apparatus)
   Genes: HGNC:1970 or HGNC:1972 or HGNC:1973 or HGNC:6938

31. beta-N-acetylglucosaminylglycopeptide beta-1,4-galactosyltransferase, Golgi
   keratan sulfate I biosynthesis, precursor 8 + UDP-D-galactose(2-) -> proton + keratan sulfate I biosynthesis, precursor 9 + UDP(3-)  (Golgi apparatus)
   Genes: HGNC:924 or HGNC:925 or HGNC:926 or HGNC:928

32. N-acetyllactosaminide beta-1,3-N-acetylglucosaminyltransferase, Golgi apparatus
   keratan sulfate I biosynthesis, precursor 9 + UDP-N-acetyl-alpha-D-glucosamine(2-) -> proton + keratan sulfate I biosynthesis, precursor 10 + UDP(3-)  (Golgi apparatus)
   Genes: HGNC:15683 or HGNC:24139 or HGNC:15685 or HGNC:21727 or HGNC:24139 or HGNC:18811 or HGNC:13528 or HGNC:15629 or HGNC:15629

33. galactose/N-acetylglucosamine 6-O-sulfotransferase, Golgi apparatus
   keratan sulfate I biosynthesis, precursor 10 + 3'-phosphonato-5'-adenylyl sulfate(4-) -> proton + keratan sulfate I biosynthesis, precursor 11 + adenosine 3',5'-bismonophosphate(4-)  (Golgi apparatus)
   Genes: HGNC:1970 or HGNC:1972 or HGNC:1973 or HGNC:6938

34. beta-N-acetylglucosaminylglycopeptide beta-1,4-galactosyltransferase, Golgi
   keratan sulfate I biosynthesis, precursor 11 + UDP-D-galactose(2-) -> proton + keratan sulfate I biosynthesis, precursor 12 + UDP(3-)  (Golgi apparatus)
   Genes: HGNC:924 or HGNC:925 or HGNC:926 or HGNC:928

35. N-acetyllactosaminide beta-1,3-N-acetylglucosaminyltransferase, Golgi apparatus
   keratan sulfate I biosynthesis, precursor 12 + UDP-N-acetyl-alpha-D-glucosamine(2-) -> proton + keratan sulfate I biosynthesis, precursor 13 + UDP(3-)  (Golgi apparatus)
   Genes: HGNC:15683 or HGNC:24139 or HGNC:15685 or HGNC:21727 or HGNC:24139 or HGNC:18811 or HGNC:13528 or HGNC:15629 or HGNC:15629

36. galactose/N-acetylglucosamine 6-O-sulfotransferase, Golgi apparatus
   keratan sulfate I biosynthesis, precursor 13 + 3'-phosphonato-5'-adenylyl sulfate(4-) -> proton + keratan sulfate I biosynthesis, precursor 14 + adenosine 3',5'-bismonophosphate(4-)  (Golgi apparatus)
   Genes: HGNC:1970 or HGNC:1972 or HGNC:1973 or HGNC:6938

37. beta-N-acetylglucosaminylglycopeptide beta-1,4-galactosyltransferase, Golgi
   keratan sulfate I biosynthesis, precursor 14 + UDP-D-galactose(2-) -> proton + keratan sulfate I biosynthesis, precursor 15 + UDP(3-)  (Golgi apparatus)
   Genes: HGNC:924 or HGNC:925 or HGNC:926 or HGNC:928

38. N-acetyllactosaminide beta-1,3-N-acetylglucosaminyltransferase, Golgi apparatus
   keratan sulfate I biosynthesis, precursor 15 + UDP-N-acetyl-alpha-D-glucosamine(2-) -> proton + keratan sulfate I biosynthesis, precursor 16 + UDP(3-)  (Golgi apparatus)
   Genes: HGNC:21727 or HGNC:15683 or HGNC:13528 or HGNC:24139 or HGNC:15629 or HGNC:24139 or HGNC:15629 or HGNC:15685 or HGNC:18811

39. galactose/N-acetylglucosamine 6-O-sulfotransferase, Golgi apparatus
   keratan sulfate I biosynthesis, precursor 16 + 3'-phosphonato-5'-adenylyl sulfate(4-) -> proton + keratan sulfate I biosynthesis, precursor 17 + adenosine 3',5'-bismonophosphate(4-)  (Golgi apparatus)
   Genes: HGNC:1970 or HGNC:1972 or HGNC:1973 or HGNC:6938

40. beta-N-acetylglucosaminylglycopeptide beta-1,4-galactosyltransferase, Golgi
   keratan sulfate I biosynthesis, precursor 17 + UDP-D-galactose(2-) -> proton + keratan sulfate I biosynthesis, precursor 18 + UDP(3-)  (Golgi apparatus)
   Genes: HGNC:924 or HGNC:925 or HGNC:926 or HGNC:928

41. N-acetyllactosaminide beta-1,3-N-acetylglucosaminyltransferase, Golgi apparatus
   keratan sulfate I biosynthesis, precursor 18 + UDP-N-acetyl-alpha-D-glucosamine(2-) -> proton + keratan sulfate I biosynthesis, precursor 19 + UDP(3-)  (Golgi apparatus)
   Genes: HGNC:15683 or HGNC:15629 or HGNC:15685 or HGNC:21727 or HGNC:24139 or HGNC:18811 or HGNC:24139 or HGNC:13528 or HGNC:15629

42. galactose/N-acetylglucosamine 6-O-sulfotransferase, Golgi apparatus
   keratan sulfate I biosynthesis, precursor 19 + 3'-phosphonato-5'-adenylyl sulfate(4-) -> proton + keratan sulfate I biosynthesis, precursor 20 + adenosine 3',5'-bismonophosphate(4-)  (Golgi apparatus)
   Genes: HGNC:1970 or HGNC:1972 or HGNC:1973 or HGNC:6938

43. beta-N-acetylglucosaminylglycopeptide beta-1,4-galactosyltransferase, Golgi
   keratan sulfate I biosynthesis, precursor 20 + UDP-D-galactose(2-) -> proton + keratan sulfate I biosynthesis, precursor 21 + UDP(3-)  (Golgi apparatus)
   Genes: HGNC:924 or HGNC:925 or HGNC:926 or HGNC:928

44. N-acetyllactosaminide beta-1,3-N-acetylglucosaminyltransferase, Golgi apparatus
   keratan sulfate I biosynthesis, precursor 21 + UDP-N-acetyl-alpha-D-glucosamine(2-) -> proton + keratan sulfate I biosynthesis, precursor 22 + UDP(3-)  (Golgi apparatus)
   Genes: HGNC:15683 or HGNC:24139 or HGNC:15685 or HGNC:21727 or HGNC:24139 or HGNC:18811 or HGNC:13528 or HGNC:15629 or HGNC:15629

45. galactose/N-acetylglucosamine 6-O-sulfotransferase, Golgi apparatus
   keratan sulfate I biosynthesis, precursor 22 + 3'-phosphonato-5'-adenylyl sulfate(4-) -> proton + keratan sulfate I biosynthesis, precursor 23 + adenosine 3',5'-bismonophosphate(4-)  (Golgi apparatus)
   Genes: HGNC:1970 or HGNC:1972 or HGNC:1973 or HGNC:6938

46. beta-N-acetylglucosaminylglycopeptide beta-1,4-galactosyltransferase, Golgi
   keratan sulfate I biosynthesis, precursor 23 + UDP-D-galactose(2-) -> proton + keratan sulfate I biosynthesis, precursor 24 + UDP(3-)  (Golgi apparatus)
   Genes: HGNC:924 or HGNC:925 or HGNC:926 or HGNC:928

47. N-acetyllactosaminide beta-1,3-N-acetylglucosaminyltransferase, Golgi apparatus
   keratan sulfate I biosynthesis, precursor 24 + UDP-N-acetyl-alpha-D-glucosamine(2-) -> proton + keratan sulfate I biosynthesis, precursor 25 + UDP(3-)  (Golgi apparatus)
   Genes: HGNC:15683 or HGNC:24139 or HGNC:15685 or HGNC:21727 or HGNC:24139 or HGNC:18811 or HGNC:13528 or HGNC:15629 or HGNC:15629

48. galactose/N-acetylglucosamine 6-O-sulfotransferase, Golgi apparatus
   keratan sulfate I biosynthesis, precursor 25 + 3'-phosphonato-5'-adenylyl sulfate(4-) -> proton + keratan sulfate I biosynthesis, precursor 26 + adenosine 3',5'-bismonophosphate(4-)  (Golgi apparatus)
   Genes: HGNC:1970 or HGNC:1972 or HGNC:1973 or HGNC:6938

49. beta-N-acetylglucosaminylglycopeptide beta-1,4-galactosyltransferase, Golgi
   keratan sulfate I biosynthesis, precursor 26 + UDP-D-galactose(2-) -> proton + keratan sulfate I biosynthesis, precursor 27 + UDP(3-)  (Golgi apparatus)
   Genes: HGNC:924 or HGNC:925 or HGNC:926 or HGNC:928

50. N-acetyllactosaminide beta-1,3-N-acetylglucosaminyltransferase, Golgi apparatus
   keratan sulfate I biosynthesis, precursor 27 + UDP-N-acetyl-alpha-D-glucosamine(2-) -> proton + keratan sulfate I biosynthesis, precursor 28 + UDP(3-)  (Golgi apparatus)
   Genes: HGNC:15683 or HGNC:24139 or HGNC:15685 or HGNC:21727 or HGNC:24139 or HGNC:18811 or HGNC:13528 or HGNC:15629 or HGNC:15629

51. galactose/N-acetylglucosamine 6-O-sulfotransferase, Golgi apparatus
   keratan sulfate I biosynthesis, precursor 28 + 3'-phosphonato-5'-adenylyl sulfate(4-) -> proton + keratan sulfate I biosynthesis, precursor 29 + adenosine 3',5'-bismonophosphate(4-)  (Golgi apparatus)
   Genes: HGNC:1970 or HGNC:1972 or HGNC:1973 or HGNC:6938

52. beta-N-acetylglucosaminylglycopeptide beta-1,4-galactosyltransferase, Golgi
   keratan sulfate I biosynthesis, precursor 29 + UDP-D-galactose(2-) -> proton + keratan sulfate I biosynthesis, precursor 30 + UDP(3-)  (Golgi apparatus)
   Genes: HGNC:924 or HGNC:925 or HGNC:926 or HGNC:928

53. N-acetyllactosaminide beta-1,3-N-acetylglucosaminyltransferase, Golgi apparatus
   keratan sulfate I biosynthesis, precursor 30 + UDP-N-acetyl-alpha-D-glucosamine(2-) -> proton + keratan sulfate I biosynthesis, precursor 31 + UDP(3-)  (Golgi apparatus)
   Genes: HGNC:15683 or HGNC:24139 or HGNC:15685 or HGNC:21727 or HGNC:24139 or HGNC:18811 or HGNC:13528 or HGNC:15629 or HGNC:15629

54. galactose/N-acetylglucosamine 6-O-sulfotransferase, Golgi apparatus
   keratan sulfate I biosynthesis, precursor 31 + 3'-phosphonato-5'-adenylyl sulfate(4-) -> proton + keratan sulfate I biosynthesis, precursor 32 + adenosine 3',5'-bismonophosphate(4-)  (Golgi apparatus)
   Genes: HGNC:1970 or HGNC:1972 or HGNC:1973 or HGNC:6938

55. beta-N-acetylglucosaminylglycopeptide beta-1,4-galactosyltransferase, Golgi
   keratan sulfate I biosynthesis, precursor 32 + UDP-D-galactose(2-) -> proton + keratan sulfate I biosynthesis, precursor 33 + UDP(3-)  (Golgi apparatus)
   Genes: HGNC:924 or HGNC:925 or HGNC:926 or HGNC:928

56. N-acetyllactosaminide beta-1,3-N-acetylglucosaminyltransferase, Golgi apparatus
   keratan sulfate I biosynthesis, precursor 33 + UDP-N-acetyl-alpha-D-glucosamine(2-) -> proton + keratan sulfate I biosynthesis, precursor 34 + UDP(3-)  (Golgi apparatus)
   Genes: HGNC:15683 or HGNC:24139 or HGNC:15685 or HGNC:21727 or HGNC:24139 or HGNC:18811 or HGNC:13528 or HGNC:15629 or HGNC:15629

57. galactose/N-acetylglucosamine 6-O-sulfotransferase, Golgi apparatus
   keratan sulfate I biosynthesis, precursor 34 + 3'-phosphonato-5'-adenylyl sulfate(4-) -> proton + keratan sulfate I biosynthesis, precursor 35 + adenosine 3',5'-bismonophosphate(4-)  (Golgi apparatus)
   Genes: HGNC:1970 or HGNC:1972 or HGNC:1973 or HGNC:6938

58. beta-N-acetylglucosaminylglycopeptide beta-1,4-galactosyltransferase, Golgi
   keratan sulfate I biosynthesis, precursor 35 + UDP-D-galactose(2-) -> proton + keratan sulfate I biosynthesis, precursor 36 + UDP(3-)  (Golgi apparatus)
   Genes: HGNC:924 or HGNC:925 or HGNC:926 or HGNC:928

59. galactose/N-acetylglucosamine 6-O-sulfotransferase, Golgi apparatus
   keratan sulfate I biosynthesis, precursor 36 + 3'-phosphonato-5'-adenylyl sulfate(4-) -> proton + keratan sulfate I + adenosine 3',5'-bismonophosphate(4-)  (Golgi apparatus)
   Genes: HGNC:1969 or HGNC:1971

Subsystem: Keratan sulfate biosynthesis